Path2Models BMID000000140453: Biosynthesis of vancomycin group antibiotics
Organism: Methanosarcina mazei (strain ATCC BAA-159 / DSM 3647 / Goe1 / Go1 / JCM 11833 / OCM 88)
1 reaction and 6 genes.
The model assigns no subsystems; reactions are grouped by the KEGG pathway of their KEGG reaction, so a group may be only a fragment of its pathway. Arrows are two-way because the pipeline did not curate directions.

1. dTDPglucose 4,6-hydro-lyase, EC 4.2.1.46
   H2O + dTDP-4-dehydro-6-deoxy-alpha-D-glucose ⇌ dTDP-alpha-D-glucose  (intracellular)
   Genes: rfbB [MM_1167] or MM_RS06170 [MM_1191] or MM_RS06180 [MM_1193] or MetaCyc_GCK2_1197_MONOMER or MetaCyc_GCK2_1221_MONOMER or MetaCyc_GCK2_1223_MONOMER

Genes: rfbB, MM_RS06170, MM_RS06180, MetaCyc_GCK2_1197_MONOMER, MetaCyc_GCK2_1221_MONOMER, MetaCyc_GCK2_1223_MONOMER